# Carbon metabolism - Salmonella enterica subsp. enterica serovar Typhimurium LT2
KEGG pathway stm01200
Organism: Salmonella enterica subsp. enterica serovar Typhimurium LT2 (Prokaryotes > Bacteria > Enterobacteria > Salmonella)
Derived from the reference map by orthology, which does not show that the pathway is active here.
Class: Pathway map

Pentose phosphate pathway (Pentose phosphate cycle) (module M00004, complete in this genome)
1. beta-D-Glucose 6-phosphate => D-Glucono-1,5-lactone 6-phosphate. beta-D-Glucose 6-phosphate + NADP+ <=> D-Glucono-1,5-lactone 6-phosphate + NADPH + H+ (R02736, EC 1.1.1.363, 1.1.1.49). Catalysed by glucose-6-phosphate 1-dehydrogenase: zwf (STM1886). Alternatively: beta-D-Glucose 6-phosphate + NAD+ <=> D-Glucono-1,5-lactone 6-phosphate + NADH + H+ (R10907, EC 1.1.1.363). Catalysed by glucose-6-phosphate 1-dehydrogenase: zwf.
2. D-Glucono-1,5-lactone 6-phosphate => 6-Phospho-D-gluconate. D-Glucono-1,5-lactone 6-phosphate + H2O <=> 6-Phospho-D-gluconate (R02035, EC 3.1.1.31). Catalysed by 6-phosphogluconolactonase: ybhE (STM0785).
3. 6-Phospho-D-gluconate => D-Ribulose 5-phosphate. 6-Phospho-D-gluconate + NADP+ <=> D-Ribulose 5-phosphate + CO2 + NADPH + H+ (R01528, EC 1.1.1.44). Catalysed by 6-phosphogluconate dehydrogenase: gnd (STM2081). Alternatively: 6-Phospho-D-gluconate + NAD+ <=> D-Ribulose 5-phosphate + CO2 + NADH + H+ (R10221, EC 1.1.1.343). Catalysed by 6-phosphogluconate dehydrogenase: gnd.
4. D-Ribulose 5-phosphate <=> D-Xylulose 5-phosphate (R01529, EC 5.1.3.1). Catalysed by ribulose-phosphate 3-epimerase: rpe (STM3483), STM4080.
5. From the product of step 3: D-Ribulose 5-phosphate <=> D-Ribose 5-phosphate. D-Ribose 5-phosphate <=> D-Ribulose 5-phosphate (R01056, EC 5.3.1.6). Catalysed by ribose 5-phosphate isomerase A: rpiA (STM3063).
6. D-Ribose 5-phosphate + D-Xylulose 5-phosphate <=> Sedoheptulose 7-phosphate + D-Glyceraldehyde 3-phosphate. Sedoheptulose 7-phosphate + D-Glyceraldehyde 3-phosphate <=> D-Ribose 5-phosphate + D-Xylulose 5-phosphate (R01641, EC 2.2.1.1). Catalysed by transketolase: STM2340, STM2341, tktB (STM2474), tktA (STM3076).
7. Sedoheptulose 7-phosphate + D-Glyceraldehyde 3-phosphate <=> D-Erythrose 4-phosphate + D-Fructose 6-phosphate (R08575, EC 2.2.1.2). Catalysed by transaldolase: talB (STM0007), talA (STM2473).
8. D-Erythrose 4-phosphate + D-Xylulose 5-phosphate <=> D-Fructose 6-phosphate + D-Glyceraldehyde 3-phosphate. D-Fructose 6-phosphate + D-Glyceraldehyde 3-phosphate <=> D-Erythrose 4-phosphate + D-Xylulose 5-phosphate (R01067, EC 2.2.1.1). Catalysed by transketolase: STM2340, STM2341, tktB, tktA.
9. D-Fructose 6-phosphate <=> alpha-D-Glucose 6-phosphate. alpha-D-Glucose 6-phosphate <=> D-Fructose 6-phosphate (R13199, EC 5.3.1.9). Catalysed by glucose-6-phosphate isomerase: pgi (STM4221); glucose-6-phosphate isomerase, archaeal: STM2757.
10. alpha-D-Glucose 6-phosphate <=> beta-D-Glucose 6-phosphate (R02739, EC 5.3.1.9). Catalysed by glucose-6-phosphate isomerase: pgi; glucose-6-phosphate isomerase, archaeal: STM2757.

Glycolysis (Embden-Meyerhof pathway), glucose => pyruvate (module M00001, complete in this genome)
1. alpha-D-Glucose => alpha-D-Glucose 6-phosphate. ATP + alpha-D-Glucose <=> ADP + alpha-D-Glucose 6-phosphate (R01786, EC 2.7.1.2). Catalysed by glucokinase: glk (STM2403).
2. alpha-D-Glucose 6-phosphate <=> D-Fructose 6-phosphate. Reaction R13199 (pgi, STM2757), as in step 9 of module M00004.
3. D-Fructose 6-phosphate => D-Fructose 1,6-bisphosphate. ATP + D-Fructose 6-phosphate <=> ADP + D-Fructose 1,6-bisphosphate (R00756, EC 2.7.1.11). Catalysed by 6-phosphofructokinase 1: pfkA (STM4062); 6-phosphofructokinase 2: pfkB (STM1326).
4. D-Fructose 1,6-bisphosphate <=> Glycerone phosphate + D-Glyceraldehyde 3-phosphate (R01068, EC 4.1.2.13). Catalysed by fructose-bisphosphate aldolase, class II: fba (STM3068); fructose-bisphosphate aldolase, class I: fbaB (STM2141).
5. Glycerone phosphate <=> D-Glyceraldehyde 3-phosphate. D-Glyceraldehyde 3-phosphate <=> Glycerone phosphate (R01015, EC 5.3.1.1). Catalysed by triosephosphate isomerase (TIM): tpiA (STM4081).
6. D-Glyceraldehyde 3-phosphate <=> 3-Phospho-D-glyceroyl phosphate. D-Glyceraldehyde 3-phosphate + Orthophosphate + NAD+ <=> 3-Phospho-D-glyceroyl phosphate + NADH + H+ (R01061, EC 1.2.1.12). Catalysed by glyceraldehyde 3-phosphate dehydrogenase (phosphorylating): gapA (STM1290).
7. 3-Phospho-D-glyceroyl phosphate <=> 3-Phospho-D-glycerate. ATP + 3-Phospho-D-glycerate <=> ADP + 3-Phospho-D-glyceroyl phosphate (R01512, EC 2.7.2.3). Catalysed by phosphoglycerate kinase: pgk (STM3069).
8. 3-Phospho-D-glycerate <=> 2-Phospho-D-glycerate. 2-Phospho-D-glycerate <=> 3-Phospho-D-glycerate (R01518, EC 5.4.2.11, 5.4.2.12). Catalysed by 2,3-bisphosphoglycerate-dependent phosphoglycerate mutase: gpmA (STM0772); 2,3-bisphosphoglycerate-independent phosphoglycerate mutase: pmgI (STM3704); 2,3-bisphosphoglycerate-dependent phosphoglycerate mutase: gpmB (STM4585).
9. 2-Phospho-D-glycerate <=> Phosphoenolpyruvate. 2-Phospho-D-glycerate <=> Phosphoenolpyruvate + H2O (R00658, EC 4.2.1.11). Catalysed by enolase 1/2/3: eno (STM2952).
10. Phosphoenolpyruvate => Pyruvate. ATP + Pyruvate <=> ADP + Phosphoenolpyruvate (R00200, EC 2.7.1.40). Catalysed by pyruvate kinase: pykF (STM1378), pykA (STM1888).

Citrate cycle (TCA cycle, Krebs cycle) (module M00009, complete in this genome)
1. Acetyl-CoA + Oxaloacetate <=> Citrate. Citrate + CoA <=> Acetyl-CoA + H2O + Oxaloacetate (R00351, EC 2.3.3.1, 2.3.3.5). Catalysed by citrate synthase: gltA (STM0730); 2-methylcitrate synthase: prpC (STM0369).
2. Citrate => Isocitrate. Citrate <=> cis-Aconitate + H2O (R01325, EC 4.2.1.3). Catalysed by aconitate hydratase 2 / 2-methylisocitrate dehydratase: acnB (STM0158); aconitate hydratase A / 2-methylisocitrate dehydratase: acnA (STM1712). Then: Isocitrate <=> cis-Aconitate + H2O (R01900, EC 4.2.1.3). Catalysed by aconitate hydratase 2 / 2-methylisocitrate dehydratase: acnB; aconitate hydratase A / 2-methylisocitrate dehydratase: acnA. Alternatively: Citrate <=> Isocitrate (R01324, EC 4.2.1.3). Catalysed by aconitate hydratase 2 / 2-methylisocitrate dehydratase: acnB; aconitate hydratase A / 2-methylisocitrate dehydratase: acnA.
3. Isocitrate => 2-Oxoglutarate. Isocitrate + NADP+ <=> Oxalosuccinate + NADPH + H+ (R01899, EC 1.1.1.42). Catalysed by isocitrate dehydrogenase: icdA (STM1238). Then: Oxalosuccinate <=> 2-Oxoglutarate + CO2 (R00268, EC 1.1.1.42). Catalysed by isocitrate dehydrogenase: icdA. Alternatively: Isocitrate + NADP+ <=> 2-Oxoglutarate + CO2 + NADPH + H+ (R00267, EC 1.1.1.42). Catalysed by isocitrate dehydrogenase: icdA.
4. 2-Oxoglutarate + Enzyme N6-(lipoyl)lysine => [Dihydrolipoyllysine-residue succinyltransferase] S-succinyldihydrolipoyllysine. 2-Oxoglutarate + Thiamin diphosphate <=> 3-Carboxy-1-hydroxypropyl-ThPP + CO2 (R00621, EC 1.2.4.2). Catalysed by 2-oxoglutarate dehydrogenase E1 component: sucA (STM0736). Then: 3-Carboxy-1-hydroxypropyl-ThPP + Enzyme N6-(lipoyl)lysine <=> [Dihydrolipoyllysine-residue succinyltransferase] S-succinyldihydrolipoyllysine + Thiamin diphosphate (R03316, EC 1.2.4.2). Catalysed by 2-oxoglutarate dehydrogenase E1 component: sucA. Alternatively: 2-Oxoglutarate + Enzyme N6-(lipoyl)lysine <=> [Dihydrolipoyllysine-residue succinyltransferase] S-succinyldihydrolipoyllysine + CO2 (R01700, EC 1.2.4.2). Catalysed by 2-oxoglutarate dehydrogenase E1 component: sucA.
5. [Dihydrolipoyllysine-residue succinyltransferase] S-succinyldihydrolipoyllysine => Succinyl-CoA + Enzyme N6-(dihydrolipoyl)lysine. Succinyl-CoA + Enzyme N6-(dihydrolipoyl)lysine <=> CoA + [Dihydrolipoyllysine-residue succinyltransferase] S-succinyldihydrolipoyllysine (R02570, EC 2.3.1.61). Catalysed by 2-oxoglutarate dehydrogenase E2 component (dihydrolipoamide succinyltransferase): sucB (STM0737).
6. Enzyme N6-(dihydrolipoyl)lysine => Enzyme N6-(lipoyl)lysine. Enzyme N6-(dihydrolipoyl)lysine + NAD+ <=> Enzyme N6-(lipoyl)lysine + NADH + H+ (R07618, EC 1.8.1.4). Catalysed by dihydrolipoyl dehydrogenase: lpdA (STM0154).
7. Succinyl-CoA <=> Succinate. ATP + Succinate + CoA <=> ADP + Orthophosphate + Succinyl-CoA (R00405, EC 6.2.1.5). Catalysed by succinyl-CoA synthetase alpha subunit: sucD (STM0739); succinyl-CoA synthetase beta subunit: sucC (STM0738).
8. Succinate <=> Fumarate. Quinone + Succinate <=> Hydroquinone + Fumarate (R02164, EC 1.3.5.1). Catalysed by succinate dehydrogenase flavoprotein subunit: sdhA (STM0734); succinate dehydrogenase iron-sulfur subunit: sdhB (STM0735); succinate dehydrogenase cytochrome b subunit: sdhC (STM0732); succinate dehydrogenase membrane anchor subunit: sdhD (STM0733); succinate dehydrogenase flavoprotein subunit: frdA (STM4343); succinate dehydrogenase iron-sulfur subunit: frdB (STM4342); succinate dehydrogenase subunit C: frdC (STM4341); succinate dehydrogenase subunit D: frdD (STM4340).
9. Fumarate <=> (S)-Malate. (S)-Malate <=> Fumarate + H2O (R01082, EC 4.2.1.2). Catalysed by fumarate hydratase, class I: fumA (STM1468), fumB (STM4300); fumarate hydratase subunit alpha: STM0762; fumarate hydratase subunit beta: STM0761; fumarate hydratase, class II: fumC (STM1469).
10. (S)-Malate <=> Oxaloacetate. (S)-Malate + NAD+ <=> Oxaloacetate + NADH + H+ (R00342, EC 1.1.1.37). Catalysed by malate dehydrogenase: mdh (STM3359).

Methylcitrate cycle (module M00982, complete in this genome)
1. Oxaloacetate + Propanoyl-CoA <=> 2-Methylcitrate. 2-Methylcitrate + CoA <=> Propanoyl-CoA + Oxaloacetate + H2O (R00931, EC 2.3.3.5). Catalysed by 2-methylcitrate synthase: prpC.
2. 2-Methylcitrate => 2-Methyl-trans-aconitate. Reaction R11263. No gene is listed for this step.
3. 2-Methyl-trans-aconitate => (Z)-But-2-ene-1,2,3-tricarboxylate. Reaction R11264. No gene is listed for this step.
  Alternative to steps 2-3: 2-Methylcitrate => (Z)-But-2-ene-1,2,3-tricarboxylate. 2-Methylcitrate <=> (Z)-But-2-ene-1,2,3-tricarboxylate + H2O (R04424, EC 4.2.1.79). Catalysed by 2-methylcitrate dehydratase: prpD (STM0370).
4. (Z)-But-2-ene-1,2,3-tricarboxylate <=> (2S,3R)-3-Hydroxybutane-1,2,3-tricarboxylate. (2S,3R)-3-Hydroxybutane-1,2,3-tricarboxylate <=> (Z)-But-2-ene-1,2,3-tricarboxylate + H2O (R04425, EC 4.2.1.99). Catalysed by aconitate hydratase 2 / 2-methylisocitrate dehydratase: acnB; aconitate hydratase A / 2-methylisocitrate dehydratase: acnA.
5. (2S,3R)-3-Hydroxybutane-1,2,3-tricarboxylate <=> Succinate. (2S,3R)-3-Hydroxybutane-1,2,3-tricarboxylate <=> Pyruvate + Succinate (R00409, EC 4.1.3.30). Catalysed by isocitrate/methylisocitrate lyase: aceA (STM4184); methylisocitrate lyase: prpB (STM0368).
6. Succinate <=> Fumarate. Reaction R02164 (sdhA, sdhB, sdhC, sdhD, frdA, frdB, frdC, frdD), as in step 8 of module M00009.
7. Fumarate <=> (S)-Malate. Reaction R01082 (fumA, fumB, STM0762, STM0761, fumC), as in step 9 of module M00009.
8. (S)-Malate <=> Oxaloacetate. Reaction R00342 (mdh), as in step 10 of module M00009.

Formaldehyde assimilation, ribulose monophosphate pathway (module M00345, complete in this genome)
1. D-Ribulose 5-phosphate + Formaldehyde <=> D-arabino-Hex-3-ulose 6-phosphate (R05338, EC 4.1.2.43). Catalysed by 3-hexulose-6-phosphate synthase: STM2755.
2. D-arabino-Hex-3-ulose 6-phosphate <=> D-Fructose 6-phosphate (R05339, EC 5.3.1.27). Catalysed by 6-phospho-3-hexuloisomerase: STM2756.
3. D-Fructose 6-phosphate => D-Fructose 1,6-bisphosphate. Reaction R00756 (pfkA, pfkB), as in step 3 of module M00001.
4. D-Fructose 1,6-bisphosphate <=> D-Glyceraldehyde 3-phosphate. Reaction R01068 (fba, fbaB), as in step 4 of module M00001.

Glyoxylate cycle (module M00012, complete in this genome)
1. Acetyl-CoA + Oxaloacetate <=> Citrate. Reaction R00351 (gltA, prpC), as in step 1 of module M00009.
2. Citrate => cis-Aconitate. Reaction R01325 (acnB, acnA), as in step 2 of module M00009.
3. cis-Aconitate => Isocitrate. Reaction R01900 (acnB, acnA), as in step 2 of module M00009.
4. Isocitrate => Glyoxylate. Isocitrate <=> Succinate + Glyoxylate (R00479, EC 4.1.3.1). Catalysed by isocitrate/methylisocitrate lyase: aceA.
5. Acetyl-CoA + Glyoxylate <=> (S)-Malate. (S)-Malate + CoA <=> Acetyl-CoA + H2O + Glyoxylate (R00472, EC 2.3.3.9). Catalysed by malate synthase: aceB (STM4183).
6. (S)-Malate <=> Oxaloacetate. Reaction R00342 (mdh), as in step 10 of module M00009.

Entner-Doudoroff pathway, glucose-6P => glyceraldehyde-3P + pyruvate (module M00008, complete in this genome)
1. beta-D-Glucose 6-phosphate => D-Glucono-1,5-lactone 6-phosphate. Reaction R02736 (zwf), as in step 1 of module M00004.
2. D-Glucono-1,5-lactone 6-phosphate => 6-Phospho-D-gluconate. Reaction R02035 (ybhE), as in step 2 of module M00004.
3. 6-Phospho-D-gluconate => 2-Dehydro-3-deoxy-6-phospho-D-gluconate. 6-Phospho-D-gluconate <=> 2-Dehydro-3-deoxy-6-phospho-D-gluconate + H2O (R02036, EC 4.2.1.12). Catalysed by phosphogluconate dehydratase: edd (STM1885).
4. 2-Dehydro-3-deoxy-6-phospho-D-gluconate <=> D-Glyceraldehyde 3-phosphate + Pyruvate (R05605, EC 4.1.2.14). Catalysed by 2-dehydro-3-deoxyphosphogluconate aldolase / (4S)-4-hydroxy-2-oxoglutarate aldolase: eda (STM1884).

Glycine cleavage system (module M00621, complete in this genome)
1. Glycine + Lipoylprotein <=> [Protein]-S8-aminomethyldihydrolipoyllysine + CO2 (R03425, EC 1.4.4.2). Catalysed by glycine cleavage system P protein (glycine dehydrogenase): gcvP (STM3053).
2. [Protein]-S8-aminomethyldihydrolipoyllysine + Tetrahydrofolate <=> Dihydrolipoylprotein + 5,10-Methylenetetrahydrofolate + Ammonia (R04125, EC 2.1.2.10). Catalysed by glycine cleavage system T protein (aminomethyltransferase): gcvT (STM3055).
3. Dihydrolipoylprotein => Lipoylprotein. Dihydrolipoylprotein + NAD+ <=> Lipoylprotein + NADH + H+ (R03815, EC 1.8.1.4). Catalysed by dihydrolipoyl dehydrogenase: lpdA.
4. From the substrate of step 2: Glycine + Tetrahydrofolate => Ammonia + 5,10-Methylenetetrahydrofolate. Glycine + Tetrahydrofolate + NAD+ <=> 5,10-Methylenetetrahydrofolate + Ammonia + CO2 + NADH + H+ (R01221, EC 1.4.1.27). Catalysed by glycine cleavage system P protein (glycine dehydrogenase): gcvP; dihydrolipoyl dehydrogenase: lpdA; glycine cleavage system T protein (aminomethyltransferase): gcvT; glycine cleavage system H protein: gcvH (STM3054).

Serine biosynthesis, glycerate-3P => serine (module M00020, complete in this genome)
1. 3-Phospho-D-glycerate => 3-Phosphonooxypyruvate. 3-Phospho-D-glycerate + NAD+ <=> 3-Phosphonooxypyruvate + NADH + H+ (R01513, EC 1.1.1.95). Catalysed by D-3-phosphoglycerate dehydrogenase / 2-oxoglutarate reductase: serA (STM3062).
2. 3-Phosphonooxypyruvate => O-Phospho-L-serine. O-Phospho-L-serine + 2-Oxoglutarate <=> 3-Phosphonooxypyruvate + L-Glutamate (R04173, EC 2.6.1.52). Catalysed by phosphoserine aminotransferase: serC (STM0977).
3. O-Phospho-L-serine => L-Serine. O-Phospho-L-serine + H2O <=> L-Serine + Orthophosphate (R00582, EC 3.1.3.3). Catalysed by phosphoserine phosphatase: serB (STM4578).

Pyruvate oxidation, pyruvate => acetyl-CoA (module M00307, complete in this genome)
1. Pyruvate + Thiamin diphosphate => 2-(alpha-Hydroxyethyl)thiamine diphosphate. Pyruvate + Thiamin diphosphate <=> 2-(alpha-Hydroxyethyl)thiamine diphosphate + CO2 (R00014, EC 1.2.4.1). Catalysed by pyruvate dehydrogenase E1 component: aceE (STM0152).
2. 2-(alpha-Hydroxyethyl)thiamine diphosphate + Enzyme N6-(lipoyl)lysine <=> [Dihydrolipoyllysine-residue acetyltransferase] S-acetyldihydrolipoyllysine + Thiamin diphosphate (R03270, EC 1.2.4.1). Catalysed by pyruvate dehydrogenase E1 component: aceE.
3. [Dihydrolipoyllysine-residue acetyltransferase] S-acetyldihydrolipoyllysine => Acetyl-CoA + Enzyme N6-(dihydrolipoyl)lysine. Acetyl-CoA + Enzyme N6-(dihydrolipoyl)lysine <=> CoA + [Dihydrolipoyllysine-residue acetyltransferase] S-acetyldihydrolipoyllysine (R02569, EC 2.3.1.12). Catalysed by pyruvate dehydrogenase E2 component (dihydrolipoyllysine-residue acetyltransferase): aceF (STM0153).
  Alternative to steps 1-3: Pyruvate => Acetyl-CoA. Pyruvate + CoA + NAD+ <=> Acetyl-CoA + CO2 + NADH + H+ (R00209, EC 1.2.1.104). Catalysed by pyruvate dehydrogenase E1 component: aceE; dihydrolipoyl dehydrogenase: lpdA; pyruvate dehydrogenase E2 component (dihydrolipoyllysine-residue acetyltransferase): aceF. Alternatively: 2 Reduced ferredoxin + Acetyl-CoA + CO2 + 2 H+ <=> 2 Oxidized ferredoxin + Pyruvate + CoA (R01196, EC 1.2.7.1). Catalysed by pyruvate-ferredoxin/flavodoxin oxidoreductase: nifJ (STM1651). Alternatively: Pyruvate + CoA + Oxidized flavodoxin <=> Acetyl-CoA + CO2 + Reduced flavodoxin (R10866, EC 1.2.8.1). Catalysed by pyruvate-ferredoxin/flavodoxin oxidoreductase: nifJ.
4. Enzyme N6-(dihydrolipoyl)lysine => Enzyme N6-(lipoyl)lysine. Reaction R07618 (lpdA), as in step 6 of module M00009.

Cysteine biosynthesis, serine => cysteine (module M00021, complete in this genome)
1. L-Serine => O-Acetyl-L-serine. L-Serine + Acetyl-CoA <=> O-Acetyl-L-serine + CoA (R00586, EC 2.3.1.30). Catalysed by serine O-acetyltransferase: cysE (STM3699).
2. O-Acetyl-L-serine + Hydrogen sulfide => L-Cysteine. O-Acetyl-L-serine + Hydrogen sulfide <=> L-Cysteine + Acetate (R00897, EC 2.5.1.47). Catalysed by cysteine synthase: STM0458, cysK (STM2430).

Phosphate acetyltransferase-acetate kinase pathway, acetyl-CoA => acetate (module M00579, complete in this genome)
1. Acetyl-CoA <=> Acetyl phosphate. Acetyl-CoA + Orthophosphate <=> CoA + Acetyl phosphate (R00230, EC 2.3.1.8). Catalysed by phosphate acetyltransferase: pta (STM2338).
2. Acetyl phosphate <=> Acetate. ATP + Acetate <=> ADP + Acetyl phosphate (R00315, EC 2.7.2.1). Catalysed by acetate kinase: ackA (STM2337).

Reductive pentose phosphate cycle (Calvin cycle) (module M00165, partly present)
1. CO2 + D-Ribulose 1,5-bisphosphate => 3-Phospho-D-glycerate. Reaction R00024. No gene is listed for this step.
2. 3-Phospho-D-glycerate <=> 3-Phospho-D-glyceroyl phosphate. Reaction R01512 (pgk), as in step 7 of module M00001.
3. 3-Phospho-D-glyceroyl phosphate <=> D-Glyceraldehyde 3-phosphate. Reaction R01061 (gapA), as in step 6 of module M00001.
4. D-Glyceraldehyde 3-phosphate <=> Glycerone phosphate. Reaction R01015 (tpiA), as in step 5 of module M00001.
5. D-Glyceraldehyde 3-phosphate + Glycerone phosphate <=> D-Fructose 1,6-bisphosphate. Reaction R01068 (fba, fbaB), as in step 4 of module M00001.
6. D-Fructose 1,6-bisphosphate => D-Fructose 6-phosphate. D-Fructose 1,6-bisphosphate + H2O <=> D-Fructose 6-phosphate + Orthophosphate (R00762, EC 3.1.3.11). Catalysed by fructose-1,6-bisphosphatase II: glpX (STM4085); fructose-1,6-bisphosphatase I: fbp (STM4415).
7. D-Fructose 6-phosphate + D-Glyceraldehyde 3-phosphate <=> D-Erythrose 4-phosphate + D-Xylulose 5-phosphate. Reaction R01067 (STM2340, STM2341, tktB, tktA), as in step 8 of module M00004.
8. D-Erythrose 4-phosphate + Glycerone phosphate => Sedoheptulose 1,7-bisphosphate. Sedoheptulose 1,7-bisphosphate <=> Glycerone phosphate + D-Erythrose 4-phosphate (R01829, EC 4.1.2.13). Catalysed by fructose-bisphosphate aldolase, class II: fba; fructose-bisphosphate aldolase, class I: fbaB.
9. From the product of step 7: D-Erythrose 4-phosphate + D-Fructose 6-phosphate <=> Sedoheptulose 7-phosphate + D-Glyceraldehyde 3-phosphate. Reaction R08575 (talB, talA), as in step 7 of module M00004.
10. From the product of step 8: Sedoheptulose 1,7-bisphosphate => Sedoheptulose 7-phosphate. Reaction R01845. No gene is listed for this step.
11. Sedoheptulose 7-phosphate + D-Glyceraldehyde 3-phosphate <=> D-Ribose 5-phosphate + D-Xylulose 5-phosphate. Reaction R01641 (STM2340, STM2341, tktB, tktA), as in step 6 of module M00004.
12. D-Ribose 5-phosphate <=> D-Ribulose 5-phosphate. Reaction R01056 (rpiA), as in step 5 of module M00004.
13. From the product of step 11: D-Xylulose 5-phosphate <=> D-Ribulose 5-phosphate. Reaction R01529 (rpe, STM4080), as in step 4 of module M00004.
14. D-Ribulose 5-phosphate => D-Ribulose 1,5-bisphosphate. ATP + D-Ribulose 5-phosphate <=> ADP + D-Ribulose 1,5-bisphosphate (R01523, EC 2.7.1.19). Catalysed by phosphoribulokinase: prkB (STM3464).

Dicarboxylate-hydroxybutyrate cycle (module M00374, partly present)
1. Acetyl-CoA <=> Pyruvate. Reaction R01196 (nifJ), as in the alternative to steps 1-3 of module M00307.
2. Pyruvate => Phosphoenolpyruvate. ATP + Pyruvate + H2O <=> AMP + Phosphoenolpyruvate + Orthophosphate (R00199, EC 2.7.9.2). Catalysed by pyruvate, water dikinase: pps (STM1349).
3. Phosphoenolpyruvate => Oxaloacetate. Orthophosphate + Oxaloacetate <=> H2O + Phosphoenolpyruvate + CO2 (R00345, EC 4.1.1.31). Catalysed by phosphoenolpyruvate carboxylase: ppc (STM4119).
4. Oxaloacetate <=> (S)-Malate. Reaction R00342 (mdh), as in step 10 of module M00009.
5. (S)-Malate <=> Fumarate. Reaction R01082 (fumA, fumB, STM0762, STM0761, fumC), as in step 9 of module M00009.
6. Fumarate <=> Succinate. Reaction R02164 (sdhA, sdhB, sdhC, sdhD, frdA, frdB, frdC, frdD), as in step 8 of module M00009.
7. Succinate <=> Succinyl-CoA. Reaction R00405 (sucD, sucC), as in step 7 of module M00009.
8. Succinyl-CoA => Succinate semialdehyde. Reaction R09280. No gene is listed for this step.
9. Succinate semialdehyde <=> 4-Hydroxybutanoic acid. Reaction R09281. No gene is listed for this step.
10. 4-Hydroxybutanoic acid => 4-Hydroxybutyryl-CoA. Reaction R09279. No gene is listed for this step.
11. 4-Hydroxybutyryl-CoA <=> Crotonoyl-CoA. Reaction R10782. No gene is listed for this step.
12. Crotonoyl-CoA <=> (S)-3-Hydroxybutanoyl-CoA. (S)-3-Hydroxybutanoyl-CoA <=> Crotonoyl-CoA + H2O (R03026, EC 4.2.1.17). Catalysed by 3-hydroxyacyl-CoA dehydrogenase / enoyl-CoA hydratase / 3-hydroxybutyryl-CoA epimerase: yfcX (STM2388); 3-hydroxyacyl-CoA dehydrogenase / enoyl-CoA hydratase / 3-hydroxybutyryl-CoA epimerase / enoyl-CoA isomerase: fadB (STM3983).
13. (S)-3-Hydroxybutanoyl-CoA <=> Acetoacetyl-CoA. (S)-3-Hydroxybutanoyl-CoA + NAD+ <=> Acetoacetyl-CoA + NADH + H+ (R01975, EC 1.1.1.35). Catalysed by 3-hydroxyacyl-CoA dehydrogenase / enoyl-CoA hydratase / 3-hydroxybutyryl-CoA epimerase: yfcX; 3-hydroxyacyl-CoA dehydrogenase / enoyl-CoA hydratase / 3-hydroxybutyryl-CoA epimerase / enoyl-CoA isomerase: fadB.
14. Acetoacetyl-CoA <=> Acetyl-CoA. 2 Acetyl-CoA <=> CoA + Acetoacetyl-CoA (R00238, EC 2.3.1.9). Catalysed by acetyl-CoA C-acetyltransferase: yqeF (STM3019).

Further reactions
  Acetyl-CoA => Malonyl-CoA. ATP + Acetyl-CoA + HCO3- <=> ADP + Orthophosphate + Malonyl-CoA (R00742, EC 6.4.1.2). Catalysed by acetyl-CoA carboxylase, biotin carboxylase subunit: accC (STM3380); acetyl-CoA carboxylase carboxyl transferase subunit alpha: accA (STM0232); acetyl-CoA carboxylase carboxyl transferase subunit beta: accD (STM2366); acetyl-CoA carboxylase biotin carboxyl carrier protein: accB (STM3379).
  3-Hydroxypropionyl-CoA => Propenoyl-CoA. 3-Hydroxypropionyl-CoA <=> Propenoyl-CoA + H2O (R03045, EC 4.2.1.17). Catalysed by 3-hydroxyacyl-CoA dehydrogenase / enoyl-CoA hydratase / 3-hydroxybutyryl-CoA epimerase: yfcX; 3-hydroxyacyl-CoA dehydrogenase / enoyl-CoA hydratase / 3-hydroxybutyryl-CoA epimerase / enoyl-CoA isomerase: fadB.
  Hydrogen peroxide => Oxygen. 2 Hydrogen peroxide <=> Oxygen + 2 H2O (R00009, EC 1.11.1.6). Catalysed by catalase: katE (STM1318).
  Glycine => L-Serine. 5,10-Methylenetetrahydrofolate + Glycine + H2O <=> Tetrahydrofolate + L-Serine (R00945, EC 2.1.2.1). Catalysed by glycine hydroxymethyltransferase: glyA (STM2555).
  (S)-Malate <=> Pyruvate. (S)-Malate + NAD+ <=> Pyruvate + CO2 + NADH + H+ (R00214, EC 1.1.1.38). Catalysed by malate dehydrogenase (oxaloacetate-decarboxylating): sfcA (STM1566).
  Acetate => Acetyl-CoA. ATP + Acetate + CoA <=> AMP + Diphosphate + Acetyl-CoA (R00235, EC 6.2.1.1). Catalysed by acetyl-CoA synthetase: acs (STM4275).
  CO2 => Formate. CO2 + Hydrogen <=> Formate (R12754, EC 1.17.98.5). Catalysed by formate dehydrogenase (hydrogenase) / hydrogen-dependent carbon dioxide reductase: fdhF (STM4285).
  10-Formyltetrahydrofolate => 5,10-Methenyltetrahydrofolate. 5,10-Methenyltetrahydrofolate + H2O <=> 10-Formyltetrahydrofolate + H+ (R01655, EC 3.5.4.9). Catalysed by methylenetetrahydrofolate dehydrogenase (NADP+) / methenyltetrahydrofolate cyclohydrolase: folD (STM0542).
  5,10-Methenyltetrahydrofolate => 5,10-Methylenetetrahydrofolate. 5,10-Methylenetetrahydrofolate + NADP+ <=> 5,10-Methenyltetrahydrofolate + NADPH (R01220, EC 1.5.1.5). Catalysed by methylenetetrahydrofolate dehydrogenase (NADP+) / methenyltetrahydrofolate cyclohydrolase: folD.
  5,10-Methylenetetrahydrofolate => 5-Methyltetrahydrofolate. 5-Methyltetrahydrofolate + NAD+ <=> 5,10-Methylenetetrahydrofolate + NADH + H+ (R07168, EC 1.5.1.54). Catalysed by methylenetetrahydrofolate reductase (NADH): metF (STM4105).
  3-Oxopropanoate => Acetyl-CoA. 3-Oxopropanoate + CoA + NAD+ <=> Acetyl-CoA + CO2 + NADH + H+ (R00705, EC 1.2.1.18, 1.2.1.27). Catalysed by malonate-semialdehyde dehydrogenase (acetylating) / methylmalonate-semialdehyde dehydrogenase: STM4421.
  3-Oxopropanoate => Acetyl-CoA. 3-Oxopropanoate + CoA + NADP+ <=> Acetyl-CoA + CO2 + NADPH + H+ (R00706, EC 1.2.1.18). Catalysed by malonate-semialdehyde dehydrogenase (acetylating) / methylmalonate-semialdehyde dehydrogenase: STM4421.
  2-Dehydro-3-deoxy-D-gluconate => 2-Dehydro-3-deoxy-6-phospho-D-gluconate. ATP + 2-Dehydro-3-deoxy-D-gluconate <=> ADP + 2-Dehydro-3-deoxy-6-phospho-D-gluconate (R01541, EC 2.7.1.45). Catalysed by 2-dehydro-3-deoxygluconokinase: kdgK (STM3612).
  Oxaloacetate => Phosphoenolpyruvate. ATP + Oxaloacetate <=> ADP + Phosphoenolpyruvate + CO2 (R00341, EC 4.1.1.49). Catalysed by phosphoenolpyruvate carboxykinase (ATP): pckA (STM3500).
  (S)-Malate <=> Pyruvate + CO2. (S)-Malate + NADP+ <=> Pyruvate + CO2 + NADPH + H+ (R00216, EC 1.1.1.40). Catalysed by malate dehydrogenase (oxaloacetate-decarboxylating)(NADP+): maeB (STM2472).
  D-Ribose 5-phosphate <=> 5-Phospho-alpha-D-ribose 1-diphosphate. ATP + D-Ribose 5-phosphate <=> AMP + 5-Phospho-alpha-D-ribose 1-diphosphate (R01049, EC 2.7.6.1). Catalysed by ribose-phosphate pyrophosphokinase: prsA (STM1780).
  2-Oxoglutarate <=> L-Glutamate. L-Glutamate + NADP+ + H2O <=> 2-Oxoglutarate + Ammonia + NADPH + H+ (R00248, EC 1.4.1.3). Catalysed by glutamate dehydrogenase (NAD(P)+): STM1795.
  Succinate semialdehyde <=> 4-Hydroxybutanoic acid. 4-Hydroxybutanoic acid + NAD+ <=> Succinate semialdehyde + NADH + H+ (R01644, EC 1.1.1.61). Catalysed by 4-hydroxybutyrate dehydrogenase / sulfolactaldehyde 3-reductase: yihU (STM4023).
  2-Oxoglutarate => Succinyl-CoA. 2-Oxoglutarate + CoA + NAD+ <=> Succinyl-CoA + CO2 + NADH + H+ (R08549, EC 1.2.1.105). Catalysed by 2-oxoglutarate dehydrogenase E1 component: sucA; dihydrolipoyl dehydrogenase: lpdA; 2-oxoglutarate dehydrogenase E2 component (dihydrolipoamide succinyltransferase): sucB.
  alpha-D-Glucose 6-phosphate <=> beta-D-Fructose 6-phosphate (R02740, EC 5.3.1.9). Catalysed by glucose-6-phosphate isomerase: pgi; glucose-6-phosphate isomerase, archaeal: STM2757.
  L-Serine => Ammonia + Pyruvate. L-Serine <=> Pyruvate + Ammonia (R00220, EC 4.3.1.17, 4.3.1.19). Catalysed by L-serine dehydratase: sdaA (STM1826), STM2196, sdaB (STM2971), tdcG (STM3240); threonine dehydratase: tdcB (STM3244), ilvA (STM3905).
  Ammonia => Carbamoyl phosphate. ATP + Ammonia + HCO3- <=> ADP + Carbamoyl phosphate + H2O (R00150, EC 2.7.2.2). Catalysed by carbamate kinase: arcC (STM0532), STM4466.
  Formate => CO2. Formate + NAD+ <=> H+ + CO2 + NADH (R00519, EC 1.17.1.9). Catalysed by formate dehydrogenase major subunit: fdoG (STM4037); formate dehydrogenase iron-sulfur subunit: fdoH (STM4036); formate dehydrogenase subunit gamma: fdoI (STM4035).
  D-Gluconic acid => 6-Phospho-D-gluconate. ATP + D-Gluconic acid <=> ADP + 6-Phospho-D-gluconate (R01737, EC 2.7.1.12). Catalysed by gluconokinase: gntK (STM3542), idnK (STM4485).
  Formaldehyde => Formate. S-Formylglutathione + H2O <=> Formate + Glutathione (R00527, EC 3.1.2.12). Catalysed by S-formylglutathione hydrolase: yeiG (STM2194).
  Formaldehyde => Formate. S-(Hydroxymethyl)glutathione + NAD+ <=> S-Formylglutathione + NADH + H+ (R06983, EC 1.1.1.284). Catalysed by S-(hydroxymethyl)glutathione dehydrogenase / alcohol dehydrogenase: STM1627.

Modules complete in this genome
  Serine biosynthesis, glycerate-3P => serine (M00020)
  Cysteine biosynthesis, serine => cysteine (M00021)
  Formaldehyde assimilation, ribulose monophosphate pathway (M00345)
  Citrate cycle, first carbon oxidation, oxaloacetate => 2-oxoglutarate (M00010)
  Citrate cycle, second carbon oxidation, 2-oxoglutarate => oxaloacetate (M00011)
  Glyoxylate cycle (M00012)
  Glycolysis, core module involving three-carbon compounds (M00002)
  Pentose phosphate pathway (Pentose phosphate cycle) (M00004)
  PRPP biosynthesis, ribose-5P => PRPP (M00005)
  Pentose phosphate pathway, oxidative phase, glucose-6P => ribulose-5P (M00006)
  Glycolysis (Embden-Meyerhof pathway), glucose => pyruvate (M00001)
  Pentose phosphate pathway, non-oxidative phase, fructose-6P => ribose-5P (M00007)
  Entner-Doudoroff pathway, glucose-6P => glyceraldehyde-3P + pyruvate (M00008)
  Citrate cycle (TCA cycle, Krebs cycle) (M00009)
  Glycine cleavage system (M00621)
  Phosphate acetyltransferase-acetate kinase pathway, acetyl-CoA => acetate (M00579)
  Pentose phosphate pathway, archaea, fructose-6P => ribose-5P (M00580)
  CAM (Crassulacean acid metabolism), dark (M00168)
  Pyruvate oxidation, pyruvate => acetyl-CoA (M00307)
  Methylcitrate cycle (M00982)
